One subsystem of uh2_transposed_filled_constrained (YahyaFarooqi/AntiGEM), a genome-scale metabolic model of Bacillus subtilis subsp. subtilis str. 168: 3 reactions and 4 genes.
The model file names no subsystems; reactions are grouped by the subsystem or pathway that their identifiers have in BiGG, VMH, KEGG or MetaCyc, so a group may be only a fragment of its pathway.

1. 2-oxoisovalerate dehydrogenase (acylating; 4-methyl-2-oxopentaoate), EC 1.2.1.25
   4-Methyl-2-oxopentanoate + Coenzyme A + Nicotinamide adenine dinucleotide <=> CO2 + Isovaleryl-CoA + Nicotinamide adenine dinucleotide - reduced  (cytosol)
   Genes: bkdAA and bkdAB and bkdB and lpdV
   Rhea 25179, 25180; KEGG R01651; MetaNetX MNXR102172

2. 2-oxoisovalerate dehydrogenase (acylating; 3-methyl-2-oxobutanoate), EC 1.2.1.25
   3-Methyl-2-oxobutanoate + Coenzyme A + Nicotinamide adenine dinucleotide => CO2 + Isobutyryl-CoA + Nicotinamide adenine dinucleotide - reduced  (cytosol)
   Genes: bkdAA and bkdAB and bkdB and lpdV
   Rhea 13997, 13999; KEGG R01210; MetaNetX MNXR102173

3. 2-oxoisovalerate dehydrogenase (acylating; 3-methyl-2-oxopentanoate), EC 1.2.1.25
   (S)-3-Methyl-2-oxopentanoate + Coenzyme A + Nicotinamide adenine dinucleotide => 2-Methylbutanoyl-CoA + CO2 + Nicotinamide adenine dinucleotide - reduced  (cytosol)
   Genes: bkdAA and bkdAB and bkdB and lpdV
   Rhea 30907, 30908; MetaNetX MNXR102174

Genes: bkdAA, bkdAB, bkdB, lpdV

Subsystem: Valine, leucine and isoleucine degradation